# Biosynthesis of secondary metabolites - Lysinibacillus irui (part 2 of 2)
KEGG pathway liu01110
Organism: Lysinibacillus irui (Prokaryotes > Bacteria > Bacilli > Lysinibacillus)
Projected from a reference pathway through KEGG orthologs, so not all of it need apply to this organism.
Only part of this genome's gene assignments is listed here.

## Further reactions
Acetaldehyde <=> Acetate. Acetaldehyde + NAD+ + H2O <=> Acetate + NADH + H+ (R00710, EC 1.2.1.3). Catalysed by aldehyde dehydrogenase (NAD+): OU989_03480, OU989_07885.
Acetate <=> Acetyl-CoA. ATP + Acetate + CoA <=> AMP + Diphosphate + Acetyl-CoA (R00235, EC 6.2.1.1). Catalysed by acetyl-CoA synthetase: OU989_16500, acsA (OU989_16615), OU989_21415.
Propanoyl-CoA + Acetyl-CoA <=> 2-Methylacetoacetyl-CoA. Propanoyl-CoA + Acetyl-CoA <=> CoA + 2-Methylacetoacetyl-CoA (R00927, EC 2.3.1.16). Catalysed by acetyl-CoA acyltransferase: OU989_06780, OU989_17795.
Acetaldehyde <=> Acetate. Acetaldehyde + NADP+ + H2O <=> Acetate + NADPH + H+ (R00711, EC 1.2.1.-). Catalysed by aldehyde dehydrogenase: OU989_21880.
Malonyl-CoA <=> Dodecanoyl-[acyl-carrier protein]. Malonyl-CoA + Acetyl-CoA <=> Dodecanoyl-[acyl-carrier protein] (R11671). Catalysed by 3-oxoacyl-[acyl-carrier protein] reductase: OU989_03870, fabG (OU989_04560), OU989_05100, OU989_07880, fabG (OU989_11660), OU989_12875, OU989_18155, OU989_19385; enoyl-[acyl-carrier protein] reductase I: OU989_06580; [acyl-carrier-protein] S-malonyltransferase: fabD.
L-Aspartate <=> Oxaloacetate. L-Aspartate + 2-Oxoglutarate <=> Oxaloacetate + L-Glutamate (R00355, EC 2.6.1.1). Catalysed by aspartate aminotransferase: OU989_07305.
Oxaloacetate <=> Phosphoenolpyruvate. ATP + Oxaloacetate <=> ADP + Phosphoenolpyruvate + CO2 (R00341, EC 4.1.1.49). Catalysed by phosphoenolpyruvate carboxykinase (ATP): pckA (OU989_16900).
sn-Glycerol 1-phosphate <=> Heptaprenylglyceryl phosphate. sn-Glycerol 1-phosphate + all-trans-Heptaprenyl diphosphate <=> Heptaprenylglyceryl phosphate + Diphosphate (R12699, EC 2.5.1.-). Catalysed by heptaprenylglyceryl phosphate synthase: OU989_19485.
Pyruvate <=> Phosphoenolpyruvate. ATP + Pyruvate <=> ADP + Phosphoenolpyruvate (R00200, EC 2.7.1.40). Catalysed by pyruvate kinase: pyk (OU989_16415).
Pyruvate <=> Acetyl-CoA. Pyruvate + CoA + NAD+ <=> Acetyl-CoA + CO2 + NADH + H+ (R00209, EC 1.2.1.104). Catalysed by pyruvate dehydrogenase E1 component subunit alpha: pdhA (OU989_03850); pyruvate dehydrogenase E1 component subunit beta: OU989_03855; dihydrolipoyl dehydrogenase: lpdA; pyruvate dehydrogenase E2 component (dihydrolipoyllysine-residue acetyltransferase): OU989_03860.
Pyruvate <=> Acetyl-CoA. 2 Reduced ferredoxin + Acetyl-CoA + CO2 + 2 H+ <=> 2 Oxidized ferredoxin + Pyruvate + CoA (R01196, EC 1.2.7.11). Catalysed by 2-oxoglutarate/2-oxoacid ferredoxin oxidoreductase subunit alpha: OU989_05190; 2-oxoglutarate/2-oxoacid ferredoxin oxidoreductase subunit beta: OU989_05195.
L-Tyrosine <=> 3-(4-Hydroxyphenyl)pyruvate. L-Tyrosine + 2-Oxoglutarate <=> 3-(4-Hydroxyphenyl)pyruvate + L-Glutamate (R00734, EC 2.6.1.1, 2.6.1.9). Catalysed by aspartate aminotransferase: OU989_07305; histidinol-phosphate aminotransferase: hisC.
Dimethylallyl diphosphate <=> tRNA containing 6-isopentenyladenosine. Dimethylallyl diphosphate + tRNA adenine <=> Diphosphate + tRNA containing 6-isopentenyladenosine (R01122, EC 2.5.1.75). Catalysed by tRNA dimethylallyltransferase: miaA (OU989_05310).
Dimethylallyl diphosphate <=> 1-Hydroxy-2-methyl-2-butenyl 4-diphosphate. Dimethylallyl diphosphate + 2 Oxidized ferredoxin + H2O <=> 1-Hydroxy-2-methyl-2-butenyl 4-diphosphate + 2 Reduced ferredoxin + 2 H+ (R08210, EC 1.17.7.4). Catalysed by 4-hydroxy-3-methylbut-2-en-1-yl diphosphate reductase: OU989_14800.
Menaquinone <=> Menaquinol. Menaquinone + H+ + NADH <=> Menaquinol + NAD+ (R02964, EC 1.6.5.2). Catalysed by NAD(P)H dehydrogenase (quinone): OU989_07190.
Phylloquinol <=> Phylloquinone. Phylloquinone + NADH + H+ <=> Phylloquinol + NAD+ (R03816, EC 1.6.5.2). Catalysed by NAD(P)H dehydrogenase (quinone): OU989_07190.
L-Valine <=> 3-Methyl-2-oxobutanoic acid. L-Valine + H2O + NAD+ <=> 3-Methyl-2-oxobutanoic acid + Ammonia + NADH + H+ (R01434, EC 1.4.1.9). Catalysed by leucine dehydrogenase: OU989_13795.
L-Isoleucine <=> (S)-3-Methyl-2-oxopentanoic acid. L-Isoleucine + NAD+ + H2O <=> (S)-3-Methyl-2-oxopentanoic acid + Ammonia + NADH + H+ (R02196, EC 1.4.1.9). Catalysed by leucine dehydrogenase: OU989_13795.
2-Oxoglutarate <=> Succinyl-CoA. 2 Reduced ferredoxin + Succinyl-CoA + CO2 + 2 H+ <=> 2 Oxidized ferredoxin + 2-Oxoglutarate + CoA (R01197, EC 1.2.7.11, 1.2.7.3). Catalysed by 2-oxoglutarate/2-oxoacid ferredoxin oxidoreductase subunit alpha: OU989_05190; 2-oxoglutarate/2-oxoacid ferredoxin oxidoreductase subunit beta: OU989_05195.
2-Oxoglutarate <=> Succinyl-CoA. 2-Oxoglutarate + CoA + NAD+ <=> Succinyl-CoA + CO2 + NADH + H+ (R08549, EC 1.2.1.105). Catalysed by 2-oxoglutarate dehydrogenase E1 component: OU989_10755; dihydrolipoyl dehydrogenase: lpdA; 2-oxoglutarate dehydrogenase E2 component (dihydrolipoamide succinyltransferase): odhB (OU989_10760).
L-Glutamate <=> L-Glutamyl 5-phosphate. ATP + L-Glutamate <=> ADP + L-Glutamyl 5-phosphate (R00239, EC 2.7.2.11). Catalysed by glutamate 5-kinase: proB (OU989_07965).
L-Glutamate <=> N-Acetyl-L-glutamate. Acetyl-CoA + L-Glutamate <=> CoA + N-Acetyl-L-glutamate (R00259, EC 2.3.1.1). Catalysed by glutamate N-acetyltransferase / amino-acid N-acetyltransferase: argJ (OU989_16605).
N-Acetyl-L-glutamate <=> N-Acetyl-L-glutamate 5-phosphate. ATP + N-Acetyl-L-glutamate <=> ADP + N-Acetyl-L-glutamate 5-phosphate (R02649, EC 2.7.2.8). Catalysed by acetylglutamate kinase: argB (OU989_16600).
Links L-2,4-Diaminobutanoate and 1,3-Diaminopropane. L-2,4-Diaminobutanoate <=> 1,3-Diaminopropane + CO2 (R07650, EC 4.1.1.86). Catalysed by L-2,4-diaminobutyrate decarboxylase: OU989_15075.
Uroporphyrinogen I <=> Coproporphyrinogen I. Uroporphyrinogen I <=> Coproporphyrinogen I + 4 CO2 (R04972, EC 4.1.1.37). Catalysed by uroporphyrinogen decarboxylase: hemE.
Coproporphyrinogen III <=> Coproporphyrin III. Coproporphyrinogen III + 3 Oxygen <=> Coproporphyrin III + 3 Hydrogen peroxide (R04178, EC 1.3.3.15). Catalysed by protoporphyrinogen/coproporphyrinogen III oxidase: hemY, OU989_19700.
Heme <=> Heme O. Heme + H2O + trans,trans-Farnesyl diphosphate <=> Heme O + Diphosphate (R07411, EC 2.5.1.141). Catalysed by heme o synthase: cyoE (OU989_04005), cyoE (OU989_14715).
Heme O <=> Heme A. Heme O + H2O + 2 Acceptor <=> Heme A + 2 Reduced acceptor (R07412, EC 1.17.99.9). Catalysed by heme a synthase: OU989_04000.
Heme <=> 5-Oxo-delta-bilirubin. Heme + 5 Reduced acceptor + 4 Oxygen <=> 5-Oxo-delta-bilirubin + Fe2+ + Formaldehyde + 5 Acceptor + 4 H2O (R10468, EC 1.14.99.48). Catalysed by heme oxygenase (staphylobilin-producing): OU989_20350, OU989_21955.
Heme <=> Biliverdin-IX-delta. Heme + 3 Reduced acceptor + 3 Oxygen <=> Biliverdin-IX-delta + CO + Fe2+ + 3 Acceptor + 3 H2O (R11816, EC 1.14.99.58). Catalysed by heme oxygenase (biliverdin-IX-beta and delta-forming): OU989_05005.
3-Phospho-D-glycerate <=> 3-Phospho-D-glyceroyl phosphate. ATP + 3-Phospho-D-glycerate <=> ADP + 3-Phospho-D-glyceroyl phosphate (R01512, EC 2.7.2.3). Catalysed by phosphoglycerate kinase: OU989_18265.
3-Phospho-D-glycerate <=> 3-Phosphonooxypyruvate. 3-Phospho-D-glycerate + NAD+ <=> 3-Phosphonooxypyruvate + NADH + H+ (R01513, EC 1.1.1.95). Catalysed by D-3-phosphoglycerate dehydrogenase / 2-oxoglutarate reductase: serA (OU989_18650).
L-Serine <=> Pyruvate. L-Serine <=> Pyruvate + Ammonia (R00220, EC 4.3.1.17, 4.3.1.19). Catalysed by L-serine dehydratase: sdaAB (OU989_04525), sdaAA (OU989_04530); threonine dehydratase: ilvA (OU989_02215).
L-Serine <=> O-Phospho-L-serine. O-Phospho-L-serine + H2O <=> L-Serine + Orthophosphate (R00582, EC 3.1.3.3). Catalysed by phosphoserine phosphatase: OU989_18665.
O-Phospho-L-serine <=> 3-Phosphonooxypyruvate. O-Phospho-L-serine + 2-Oxoglutarate <=> 3-Phosphonooxypyruvate + L-Glutamate (R04173, EC 2.6.1.52). Catalysed by phosphoserine aminotransferase: serC (OU989_14755).
L-Cystathionine <=> L-Homocysteine. L-Cystathionine + H2O <=> L-Homocysteine + Ammonia + Pyruvate (R01286, EC 4.4.1.13). Catalysed by cysteine-S-conjugate beta-lyase: OU989_13315; cysteine-S-conjugate beta-lyase: OU989_17405.
L-Homocysteine <=> L-Methionine. 5-Methyltetrahydrofolate + L-Homocysteine <=> Tetrahydrofolate + L-Methionine (R00946, EC 2.1.1.13). Catalysed by 5-methyltetrahydrofolate--homocysteine methyltransferase: metH (OU989_19690); methionine synthase / methylenetetrahydrofolate reductase (NADH): OU989_19695.
2-(2'-Methylthio)ethylmalic acid <=> 3-(2'-Methylthio)ethylmalic acid (R08620, EC 4.2.1.170). Catalysed by 3-isopropylmalate/(R)-2-methylmalate dehydratase large subunit: leuC.
D-Glycerate <=> 2-Phospho-D-glycerate. D-Glycerate + ATP <=> 2-Phospho-D-glycerate + ADP (R08572, EC 2.7.1.165). Catalysed by glycerate 2-kinase: OU989_18685.
2-Phospho-D-glycerate <=> Phosphoenolpyruvate. 2-Phospho-D-glycerate <=> Phosphoenolpyruvate + H2O (R00658, EC 4.2.1.11). Catalysed by enolase 1/2/3: eno (OU989_18250).
2-Phospho-D-glycerate <=> 3-Phospho-D-glycerate (R01518, EC 5.4.2.11, 5.4.2.12). Catalysed by 2,3-bisphosphoglycerate-dependent phosphoglycerate mutase: OU989_10150, OU989_20855; 2,3-bisphosphoglycerate-independent phosphoglycerate mutase: gpmI (OU989_18255).
Ammonia <=> Carbamoyl phosphate. ATP + Ammonia + HCO3- <=> ADP + Carbamoyl phosphate + H2O (R00150, EC 2.7.2.2). Catalysed by carbamate kinase: arcC (OU989_07240).
Ammonia <=> L-Glutamine. L-Glutamine + H2O <=> L-Glutamate + Ammonia (R00256, EC 3.5.1.2, 6.3.5.5). Catalysed by glutaminase: OU989_14055; carbamoyl-phosphate synthase large subunit: OU989_03020, carB; carbamoyl-phosphate synthase small subunit: carA; phosphoribosylformylglycinamidine synthase subunit PurQ / glutaminase: purQ (OU989_19540).
L-Proline <=> (S)-1-Pyrroline-5-carboxylate. L-Proline + NAD+ <=> (S)-1-Pyrroline-5-carboxylate + NADH + H+ (R01248, EC 1.5.1.2). Catalysed by pyrroline-5-carboxylate reductase: proC (OU989_13405).
L-Proline <=> (S)-1-Pyrroline-5-carboxylate. L-Proline + NADP+ <=> (S)-1-Pyrroline-5-carboxylate + NADPH + H+ (R01251, EC 1.5.1.2). Catalysed by pyrroline-5-carboxylate reductase: proC.
L-Proline <=> (S)-1-Pyrroline-5-carboxylate. L-Proline + Quinone <=> (S)-1-Pyrroline-5-carboxylate + Hydroquinone (R01253, EC 1.5.5.2). Catalysed by proline dehydrogenase: OU989_02825, OU989_05535, OU989_19665.
ATP + Glycerol <=> ADP + sn-Glycerol 3-phosphate (R00847, EC 2.7.1.30). Catalysed by glycerol kinase: glpK (OU989_05295).
Links D-Glyceraldehyde and D-Glycerate. D-Glyceraldehyde + NAD+ + H2O <=> D-Glycerate + NADH + H+ (R01752, EC 1.2.1.3). Catalysed by aldehyde dehydrogenase (NAD+): OU989_03480, OU989_07885.
CDP-diacylglycerol <=> Phosphatidylserine. CDP-diacylglycerol + L-Serine <=> CMP + Phosphatidylserine (R01800, EC 2.7.8.8). Catalysed by CDP-diacylglycerol---serine O-phosphatidyltransferase: pssA (OU989_15240).
Phosphatidylserine <=> Phosphatidylethanolamine. Phosphatidylserine <=> Phosphatidylethanolamine + CO2 (R02055, EC 4.1.1.65). Catalysed by phosphatidylserine decarboxylase: OU989_15235.
Phosphatidate <=> CDP-diacylglycerol. CTP + Phosphatidate <=> Diphosphate + CDP-diacylglycerol (R01799, EC 2.7.7.41). Catalysed by phosphatidate cytidylyltransferase: OU989_04905.
Phosphatidate <=> 1-Acyl-sn-glycerol 3-phosphate. Phosphatidate + CoA <=> 1-Acyl-sn-glycerol 3-phosphate + Acyl-CoA (R02241, EC 2.3.1.51). Catalysed by 1-acyl-sn-glycerol-3-phosphate acyltransferase: OU989_20495.
1,2-Diacyl-sn-glycerol <=> Phosphatidate. ATP + 1,2-Diacyl-sn-glycerol <=> ADP + Phosphatidate (R02240, EC 2.7.1.107). Catalysed by diacylglycerol kinase (ATP): OU989_19445.
Phosphatidylethanolamine <=> Phosphatidyl-N-methylethanolamine. S-Adenosyl-L-methionine + Phosphatidylethanolamine <=> S-Adenosyl-L-homocysteine + Phosphatidyl-N-methylethanolamine (R02056, EC 2.1.1.17). Catalysed by phosphatidylethanolamine/phosphatidyl-N-methylethanolamine N-methyltransferase: OU989_11460.
Phosphatidyl-N-methylethanolamine <=> Phosphatidyl-N-dimethylethanolamine. S-Adenosyl-L-methionine + Phosphatidyl-N-methylethanolamine <=> S-Adenosyl-L-homocysteine + Phosphatidyl-N-dimethylethanolamine (R03424, EC 2.1.1.71). Catalysed by phosphatidylethanolamine/phosphatidyl-N-methylethanolamine N-methyltransferase: OU989_11460.
Phosphatidyl-N-dimethylethanolamine <=> Phosphatidylcholine. S-Adenosyl-L-methionine + Phosphatidyl-N-dimethylethanolamine <=> S-Adenosyl-L-homocysteine + Phosphatidylcholine (R01320, EC 2.1.1.71). Catalysed by phosphatidylethanolamine/phosphatidyl-N-methylethanolamine N-methyltransferase: OU989_11460.
ADP <=> ATP. ATP + NDP <=> ADP + Nucleoside triphosphate (R00331, EC 2.7.4.6). Catalysed by nucleoside-diphosphate kinase: ndk (OU989_06720).
L-Ornithine <=> L-Glutamate 5-semialdehyde. L-Ornithine + 2-Oxoglutarate <=> L-Glutamate 5-semialdehyde + L-Glutamate (R00667, EC 2.6.1.13). Catalysed by ornithine--oxo-acid transaminase: OU989_17365.
L-Glutamate 5-semialdehyde <=> L-Glutamyl 5-phosphate. L-Glutamate 5-semialdehyde + Orthophosphate + NADP+ <=> L-Glutamyl 5-phosphate + NADPH + H+ (R03313, EC 1.2.1.41). Catalysed by glutamate-5-semialdehyde dehydrogenase: OU989_07960.
N-Acetyl-L-glutamate 5-semialdehyde <=> N-Acetyl-L-glutamate 5-phosphate. N-Acetyl-L-glutamate 5-semialdehyde + Orthophosphate + NADP+ <=> N-Acetyl-L-glutamate 5-phosphate + NADPH + H+ (R03443, EC 1.2.1.38). Catalysed by N-acetyl-gamma-glutamyl-phosphate reductase: argC (OU989_16610).
sn-Glycerol 3-phosphate <=> Glycerone phosphate. sn-Glycerol 3-phosphate + NAD+ <=> Glycerone phosphate + NADH + H+ (R00842, EC 1.1.1.94). Catalysed by glycerol-3-phosphate dehydrogenase (NAD(P)+): OU989_06670.
sn-Glycerol 3-phosphate <=> Glycerone phosphate. sn-Glycerol 3-phosphate + NADP+ <=> Glycerone phosphate + NADPH + H+ (R00844, EC 1.1.1.94). Catalysed by glycerol-3-phosphate dehydrogenase (NAD(P)+): OU989_06670.
sn-Glycerol 3-phosphate <=> Glycerone phosphate. sn-Glycerol 3-phosphate + FAD <=> Glycerone phosphate + FADH2 (R00848, EC 1.1.5.3). Catalysed by glycerol-3-phosphate dehydrogenase: OU989_05300.
sn-Glycerol 3-phosphate <=> 1-Acyl-sn-glycerol 3-phosphate. Acyl phosphate + sn-Glycerol 3-phosphate <=> 1-Acyl-sn-glycerol 3-phosphate + Orthophosphate (R12241, EC 2.3.1.275). Catalysed by acyl phosphate:glycerol-3-phosphate acyltransferase: OU989_01755, plsY (OU989_11585).
D-Ribulose 5-phosphate <=> D-Xylulose 5-phosphate (R01529, EC 5.1.3.1). Catalysed by ribulose-phosphate 3-epimerase: rpe (OU989_04465).
2-Polyprenyl-6-methoxy-1,4-benzoquinone <=> 2-Polyprenyl-3-methyl-6-methoxy-1,4-benzoquinone. 2-Polyprenyl-6-methoxy-1,4-benzoquinone + S-Adenosyl-L-methionine <=> 2-Polyprenyl-3-methyl-6-methoxy-1,4-benzoquinone + S-Adenosyl-L-homocysteine (R08774). Catalysed by demethylmenaquinone methyltransferase / 2-methoxy-6-polyprenyl-1,4-benzoquinol methylase: OU989_06710.
D-Fructose 6-phosphate <=> D-Fructose 1,6-bisphosphate. ATP + D-Fructose 6-phosphate <=> ADP + D-Fructose 1,6-bisphosphate (R00756, EC 2.7.1.11). Catalysed by 6-phosphofructokinase 1: pfkA (OU989_16420).
D-Fructose 1,6-bisphosphate <=> Glycerone phosphate + D-Glyceraldehyde 3-phosphate (R01068, EC 4.1.2.13). Catalysed by fructose-bisphosphate aldolase, class II: OU989_02475.
D-Glyceraldehyde 3-phosphate <=> Glycerone phosphate (R01015, EC 5.3.1.1). Catalysed by triosephosphate isomerase (TIM): tpiA (OU989_18260).
D-Glyceraldehyde 3-phosphate <=> 3-Phospho-D-glyceroyl phosphate. D-Glyceraldehyde 3-phosphate + Orthophosphate + NAD+ <=> 3-Phospho-D-glyceroyl phosphate + NADH + H+ (R01061, EC 1.2.1.12, 1.2.1.59). Catalysed by glyceraldehyde 3-phosphate dehydrogenase (phosphorylating): gap (OU989_18275); glyceraldehyde-3-phosphate dehydrogenase (NAD(P)+) (phosphorylating): OU989_16330.
D-Glyceraldehyde 3-phosphate <=> 3-Phospho-D-glyceroyl phosphate. D-Glyceraldehyde 3-phosphate + Orthophosphate + NADP+ <=> 3-Phospho-D-glyceroyl phosphate + NADPH + H+ (R01063, EC 1.2.1.59). Catalysed by glyceraldehyde-3-phosphate dehydrogenase (NAD(P)+) (phosphorylating): OU989_16330.
D-Glyceraldehyde 3-phosphate + D-Fructose 6-phosphate <=> D-Erythrose 4-phosphate + D-Xylulose 5-phosphate. D-Fructose 6-phosphate + D-Glyceraldehyde 3-phosphate <=> D-Erythrose 4-phosphate + D-Xylulose 5-phosphate (R01067, EC 2.2.1.1). Catalysed by transketolase: tkt (OU989_05740).
D-Glyceraldehyde 3-phosphate + Sedoheptulose 7-phosphate <=> D-Xylulose 5-phosphate + D-Ribose 5-phosphate. Sedoheptulose 7-phosphate + D-Glyceraldehyde 3-phosphate <=> D-Ribose 5-phosphate + D-Xylulose 5-phosphate (R01641, EC 2.2.1.1). Catalysed by transketolase: tkt.
D-Ribose 5-phosphate <=> 5-Phospho-alpha-D-ribose 1-diphosphate. ATP + D-Ribose 5-phosphate <=> AMP + 5-Phospho-alpha-D-ribose 1-diphosphate (R01049, EC 2.7.6.1). Catalysed by ribose-phosphate pyrophosphokinase: OU989_00375.
D-Ribose 5-phosphate <=> D-Ribulose 5-phosphate (R01056, EC 5.3.1.6). Catalysed by ribose 5-phosphate isomerase B: rpiB (OU989_02570).
D-Glyceraldehyde 3-phosphate + Sedoheptulose 7-phosphate <=> D-Erythrose 4-phosphate + D-Fructose 6-phosphate. Sedoheptulose 7-phosphate + D-Glyceraldehyde 3-phosphate <=> D-Erythrose 4-phosphate + D-Fructose 6-phosphate (R08575, EC 2.2.1.2). Catalysed by transaldolase: fsa (OU989_02480).
D-Fructose 6-phosphate <=> D-Fructose 1,6-bisphosphate. D-Fructose 1,6-bisphosphate + H2O <=> D-Fructose 6-phosphate + Orthophosphate (R00762, EC 3.1.3.11). Catalysed by fructose-1,6-bisphosphatase II: glpX (OU989_02490).
2-Oxoadipate <=> Glutaryl-CoA. 2-Oxoadipate + CoA + NAD+ <=> Glutaryl-CoA + CO2 + NADH + H+ (R01933, EC 1.2.1.-). Catalysed by dihydrolipoyl dehydrogenase: lpdA; 2-oxoglutarate dehydrogenase E2 component (dihydrolipoamide succinyltransferase): odhB.
Indole <=> L-Tryptophan. L-Serine + Indole <=> L-Tryptophan + H2O (R00674, EC 4.2.1.20). Catalysed by tryptophan synthase alpha chain: trpA; tryptophan synthase beta chain: trpB.
meso-2,6-Diaminoheptanedioate <=> L-2-Amino-6-oxoheptanedioate. meso-2,6-Diaminoheptanedioate + NADP+ + H2O <=> L-2-Amino-6-oxoheptanedioate + Ammonia + NADPH + H+ (R02755, EC 1.4.1.16). Catalysed by diaminopimelate dehydrogenase: OU989_11720.
L-Arginine <=> Urea + L-Ornithine. L-Arginine + H2O <=> L-Ornithine + Urea (R00551, EC 3.5.3.1). Catalysed by arginase: rocF (OU989_06350), rocF (OU989_21380).
L-Arginine <=> Agmatine. L-Arginine <=> Agmatine + CO2 (R00566, EC 4.1.1.19). Catalysed by arginine decarboxylase: OU989_03910.
Agmatine <=> Putrescine. Agmatine + H2O <=> Putrescine + Urea (R01157, EC 3.5.3.11). Catalysed by agmatinase: speB (OU989_02345).
Agmatine <=> N1-[(S)-3-amino-3-carboxypropyl]agmatine. N1-[(S)-3-amino-3-carboxypropyl]agmatine + NADP+ + H2O <=> Agmatine + L-Aspartate 4-semialdehyde + NADPH + H+ (R13291, EC 1.5.1.55). Catalysed by carboxyaminopropylagmatine dehydrogenase: OU989_13705.
N1-[(S)-3-amino-3-carboxypropyl]agmatine <=> N1-(3-Aminopropyl)agmatine. N1-[(S)-3-amino-3-carboxypropyl]agmatine <=> N1-(3-Aminopropyl)agmatine + CO2 (R13284, EC 4.1.1.127). Catalysed by carboxyaminopropylagmatine decarboxylase: nspC (OU989_13710).
Propanoyl-CoA <=> (S)-Methylmalonyl-CoA. ATP + Propanoyl-CoA + HCO3- <=> ADP + Orthophosphate + (S)-Methylmalonyl-CoA (R01859, EC 6.4.1.3). Catalysed by propionyl-CoA carboxylase beta subunit: OU989_13735.
Prephenate <=> 3-(4-Hydroxyphenyl)pyruvate. Prephenate + NAD+ <=> 3-(4-Hydroxyphenyl)pyruvate + CO2 + NADH + H+ (R01728, EC 1.3.1.12). Catalysed by prephenate dehydrogenase: OU989_06825.
Isocitrate <=> Oxalosuccinate. Isocitrate + NADP+ <=> Oxalosuccinate + NADPH + H+ (R01899, EC 1.1.1.42). Catalysed by isocitrate dehydrogenase: icd (OU989_16395).
Oxalosuccinate <=> 2-Oxoglutarate. Oxalosuccinate <=> 2-Oxoglutarate + CO2 (R00268, EC 1.1.1.42). Catalysed by isocitrate dehydrogenase: icd.
(S)-Malate <=> Oxaloacetate. (S)-Malate + Quinone <=> Oxaloacetate + Hydroquinone (R00361, EC 1.1.5.4). Catalysed by malate dehydrogenase (quinone): OU989_22125.
(S)-Malate <=> Fumarate. (S)-Malate <=> Fumarate + H2O (R01082, EC 4.2.1.2). Catalysed by fumarate hydratase, class I: OU989_19150; fumarate hydratase, class II: fumC (OU989_08785).
D-Glucose 1-phosphate <=> alpha-D-Glucose 6-phosphate (R00959, EC 5.4.2.2). Catalysed by phosphoglucomutase: OU989_03065.
alpha-D-Glucose 6-phosphate <=> beta-D-Glucose 6-phosphate (R02739, EC 5.3.1.9). Catalysed by glucose-6-phosphate isomerase: OU989_03060.
6-Phospho-D-gluconate <=> D-Ribulose 5-phosphate. 6-Phospho-D-gluconate + NADP+ <=> D-Ribulose 5-phosphate + CO2 + NADPH + H+ (R01528, EC 1.1.1.44). Catalysed by 6-phosphogluconate dehydrogenase: gnd (OU989_22170).
6-Phospho-D-gluconate <=> D-Ribulose 5-phosphate. 6-Phospho-D-gluconate + NAD+ <=> D-Ribulose 5-phosphate + CO2 + NADH + H+ (R10221, EC 1.1.1.343). Catalysed by 6-phosphogluconate dehydrogenase: gnd.
alpha-D-Glucose 6-phosphate <=> beta-D-Fructose 6-phosphate (R02740, EC 5.3.1.9). Catalysed by glucose-6-phosphate isomerase: OU989_03060.
alpha-D-Glucose 6-phosphate <=> D-Fructose 6-phosphate (R13199, EC 5.3.1.9). Catalysed by glucose-6-phosphate isomerase: OU989_03060.
D-Glucose 1-phosphate <=> D-Glucose 6-phosphate (R08639, EC 5.4.2.2). Catalysed by phosphoglucomutase: OU989_03065.
D-Gluconic acid <=> 6-Phospho-D-gluconate. ATP + D-Gluconic acid <=> ADP + 6-Phospho-D-gluconate (R01737, EC 2.7.1.12). Catalysed by gluconokinase: gntK (OU989_22160).
D-Glucose 6-phosphate <=> D-Fructose 6-phosphate (R00771, EC 5.3.1.9). Catalysed by glucose-6-phosphate isomerase: OU989_03060.
1D-myo-Inositol 3-phosphate <=> myo-Inositol. 1D-myo-Inositol 3-phosphate + H2O <=> myo-Inositol + Orthophosphate (R01187, EC 3.1.3.25). Catalysed by myo-inositol-1(or 4)-monophosphatase: OU989_03935.
Starch <=> Maltose + Dextrin. Starch <=> Dextrin + Maltose (R02112, EC 3.2.1.133). Catalysed by cyclomaltodextrinase / maltogenic alpha-amylase / neopullulanase: OU989_03225.
Maltodextrin <=> Maltose. Maltodextrin + H2O <=> Maltose (R11262, EC 3.2.1.133). Catalysed by cyclomaltodextrinase / maltogenic alpha-amylase / neopullulanase: OU989_03225.
L-Homoserine <=> O-Succinyl-L-homoserine. Succinyl-CoA + L-Homoserine <=> CoA + O-Succinyl-L-homoserine (R01777, EC 2.3.1.46). Catalysed by homoserine O-succinyltransferase/O-acetyltransferase: metA (OU989_11615).
O-Succinyl-L-homoserine <=> Succinate + L-Cystathionine. O-Succinyl-L-homoserine + L-Cysteine <=> L-Cystathionine + Succinate (R03260, EC 2.5.1.48). Catalysed by cystathionine gamma-synthase: OU989_13310.
Succinate <=> Succinyl-CoA. ATP + Succinate + CoA <=> ADP + Orthophosphate + Succinyl-CoA (R00405, EC 6.2.1.5). Catalysed by succinyl-CoA synthetase alpha subunit: sucD (OU989_04650); succinyl-CoA synthetase beta subunit: sucC (OU989_04645).
Succinate <=> Fumarate. Quinone + Succinate <=> Hydroquinone + Fumarate (R02164, EC 1.3.5.1). Catalysed by succinate dehydrogenase flavoprotein subunit: sdhA (OU989_16105); succinate dehydrogenase iron-sulfur subunit: sdhB (OU989_16100); succinate dehydrogenase cytochrome b subunit: OU989_16110.
Succinate <=> Succinyl-CoA. Succinyl-CoA + Acetate <=> Acetyl-CoA + Succinate (R10343, EC 2.8.3.18). Catalysed by succinyl-CoA:acetate CoA-transferase: OU989_11230, OU989_20175.
L-Threonine <=> Glycine. L-Threonine <=> Glycine + Acetaldehyde (R00751, EC 4.1.2.48). Catalysed by threonine aldolase: OU989_09460.
L-Threonine <=> 2-Oxobutanoate. L-Threonine <=> 2-Oxobutanoate + Ammonia (R00996, EC 4.3.1.19). Catalysed by threonine dehydratase: ilvA.
Penicillin <=> 6-Aminopenicillanate. Penicillin + H2O <=> Carboxylate + 6-Aminopenicillanate (R02170, EC 3.5.1.11). Catalysed by penicillin G amidase: OU989_20225.
Fe-coproporphyrin III <=> Coproporphyrin III. Fe-coproporphyrin III + 2 H+ <=> Coproporphyrin III + Fe2+ (R11329, EC 4.99.1.9). Catalysed by protoporphyrin/coproporphyrin ferrochelatase: hemH.
Aminofructose 6-phosphate <=> Iminoerythrose 4-phosphate. Aminofructose 6-phosphate + D-Ribose 5-phosphate <=> Iminoerythrose 4-phosphate + Sedoheptulose 7-phosphate (R06590, EC 2.2.1.1). Catalysed by transketolase: tkt.
AMP <=> ADP. ATP + AMP <=> 2 ADP (R00127, EC 2.7.4.3). Catalysed by adenylate kinase: OU989_21540.
IMP <=> 1-(5'-Phosphoribosyl)-5-formamido-4-imidazolecarboxamide. IMP + H2O <=> 1-(5'-Phosphoribosyl)-5-formamido-4-imidazolecarboxamide (R01127, EC 3.5.4.10). Catalysed by phosphoribosylaminoimidazolecarboxamide formyltransferase / IMP cyclohydrolase: purH (OU989_19515).
IMP <=> Xanthosine 5'-phosphate. IMP + NAD+ + H2O <=> Xanthosine 5'-phosphate + NADH + H+ (R01130, EC 1.1.1.205). Catalysed by IMP dehydrogenase: guaB (OU989_00085).
Xanthosine 5'-phosphate <=> Xanthine. Xanthosine 5'-phosphate + Diphosphate <=> Xanthine + 5-Phospho-alpha-D-ribose 1-diphosphate (R02142, EC 2.4.2.22, 2.4.2.8). Catalysed by hypoxanthine phosphoribosyltransferase: hpt (OU989_00470); xanthine phosphoribosyltransferase: OU989_01225.
Xanthosine <=> Xanthine. Xanthosine + H2O <=> Xanthine + D-Ribose (R02143, EC 3.2.2.1). Catalysed by purine nucleosidase: OU989_11035.
Xanthosine <=> Xanthine. Xanthosine + Orthophosphate <=> Xanthine + alpha-D-Ribose 1-phosphate (R02297, EC 2.4.2.1). Catalysed by purine-nucleoside phosphorylase: deoD (OU989_10445).
L-Asparagine <=> L-Aspartate. L-Asparagine + H2O <=> L-Aspartate + Ammonia (R00485, EC 3.5.1.1). Catalysed by L-asparaginase: OU989_06630.
Sulfate <=> Adenylyl sulfate. ATP + Sulfate <=> Diphosphate + Adenylyl sulfate (R00529, EC 2.7.7.4). Catalysed by sulfate adenylyltransferase: sat (OU989_17475).
L-Asparagine <=> L-Aspartate. ATP + L-Aspartate + L-Glutamine + H2O <=> AMP + Diphosphate + L-Asparagine + L-Glutamate (R00578, EC 6.3.5.4). Catalysed by asparagine synthase (glutamine-hydrolysing): asnB (OU989_00095), asnB (OU989_16760).
Ethanol <=> Acetaldehyde. Ethanol + NAD+ <=> Acetaldehyde + NADH + H+ (R00754, EC 1.1.1.1). Catalysed by alcohol dehydrogenase: OU989_11510; S-(hydroxymethyl)glutathione dehydrogenase / alcohol dehydrogenase: OU989_17875; alcohol dehydrogenase: OU989_16570.
5-Phosphoribosylamine <=> 5-Phospho-alpha-D-ribose 1-diphosphate. 5-Phosphoribosylamine + Diphosphate + L-Glutamate <=> L-Glutamine + 5-Phospho-alpha-D-ribose 1-diphosphate + H2O (R01072, EC 2.4.2.14). Catalysed by amidophosphoribosyltransferase: purF (OU989_19530).
L-Leucine <=> 4-Methyl-2-oxopentanoate. L-Leucine + H2O + NAD+ <=> 4-Methyl-2-oxopentanoate + Ammonia + NADH + H+ (R01088, EC 1.4.1.9). Catalysed by leucine dehydrogenase: OU989_13795.
Butanoyl-CoA <=> Crotonoyl-CoA. Butanoyl-CoA + FAD <=> FADH2 + Crotonoyl-CoA (R01175, EC 1.3.8.1, 1.3.8.7). Catalysed by butyryl-CoA dehydrogenase: OU989_02435; acyl-CoA dehydrogenase: OU989_01800, OU989_12445.
Apo-[acyl-carrier protein] <=> Acyl-carrier protein. CoA + Apo-[acyl-carrier protein] <=> Adenosine 3',5'-bisphosphate + Acyl-carrier protein (R01625, EC 2.7.8.7). Catalysed by holo-[acyl-carrier protein] synthase: acpS (OU989_20080).
(S)-3-Hydroxybutanoyl-CoA <=> Acetoacetyl-CoA. (S)-3-Hydroxybutanoyl-CoA + NAD+ <=> Acetoacetyl-CoA + NADH + H+ (R01975, EC 1.1.1.35). Catalysed by 3-hydroxyacyl-CoA dehydrogenase: OU989_17950.
N-Acetylornithine <=> N-Acetyl-L-glutamate 5-semialdehyde. N-Acetylornithine + 2-Oxoglutarate <=> N-Acetyl-L-glutamate 5-semialdehyde + L-Glutamate (R02283, EC 2.6.1.11). Catalysed by acetylornithine/N-succinyldiaminopimelate aminotransferase: OU989_16595.
(S)-2,3,4,5-Tetrahydropyridine-2-carboxylate <=> L-2-Aminoadipate 6-semialdehyde. (S)-2,3,4,5-Tetrahydropyridine-2-carboxylate + H2O <=> L-2-Aminoadipate 6-semialdehyde (R02317, EC 1.4.1.18). Catalysed by lysine 6-dehydrogenase: OU989_01830.
(R,R)-Butane-2,3-diol <=> (R)-Acetoin. (R,R)-Butane-2,3-diol + NAD+ <=> (R)-Acetoin + NADH + H+ (R02946, EC 1.1.1.4). Catalysed by (R,R)-butanediol dehydrogenase / meso-butanediol dehydrogenase / diacetyl reductase: OU989_06250, OU989_08360.
(S)-3-Hydroxybutanoyl-CoA <=> Crotonoyl-CoA. (S)-3-Hydroxybutanoyl-CoA <=> Crotonoyl-CoA + H2O (R03026, EC 4.2.1.150). Catalysed by short-chain-enoyl-CoA hydratase: OU989_02070.
(S)-2-Methylbutanoyl-CoA <=> 2-Methylbut-2-enoyl-CoA. (S)-2-Methylbutanoyl-CoA + Acceptor <=> 2-Methylbut-2-enoyl-CoA + Reduced acceptor (R03172, EC 1.3.8.1, 1.3.8.7). Catalysed by butyryl-CoA dehydrogenase: OU989_02435; acyl-CoA dehydrogenase: OU989_01800, OU989_12445.
Links (S)-2-Methylbutanoyl-CoA and CoA. (S)-2-Methylbutanoyl-CoA + Enzyme N6-(dihydrolipoyl)lysine <=> CoA + [Dihydrolipoyllysine-residue (2-methylpropanoyl)transferase] S-(2-methylbutanoyl)dihydrolipoyllysine (R03174, EC 2.3.1.168). Catalysed by 2-oxoisovalerate dehydrogenase E2 component (dihydrolipoyl transacylase): OU989_13775.
5-Phosphoribosylamine <=> 5'-Phosphoribosylglycinamide. ATP + 5-Phosphoribosylamine + Glycine <=> ADP + Orthophosphate + 5'-Phosphoribosylglycinamide (R04144, EC 6.3.4.13). Catalysed by phosphoribosylamine---glycine ligase: purD (OU989_19510).
5'-Phosphoribosylglycinamide <=> 5'-Phosphoribosyl-N-formylglycinamide. 10-Formyltetrahydrofolate + 5'-Phosphoribosylglycinamide <=> Tetrahydrofolate + 5'-Phosphoribosyl-N-formylglycinamide (R04325, EC 2.1.2.2). Catalysed by phosphoribosylglycinamide formyltransferase 1: purN (OU989_19520).
5'-Phosphoribosyl-N-formylglycinamide <=> 2-(Formamido)-N1-(5'-phosphoribosyl)acetamidine. ATP + 5'-Phosphoribosyl-N-formylglycinamide + L-Glutamine + H2O <=> ADP + Orthophosphate + 2-(Formamido)-N1-(5'-phosphoribosyl)acetamidine + L-Glutamate (R04463, EC 6.3.5.3). Catalysed by phosphoribosylformylglycinamidine synthase subunit PurS: purS (OU989_19545); phosphoribosylformylglycinamidine synthase subunit PurQ / glutaminase: purQ; phosphoribosylformylglycinamidine synthase subunit PurL: purL (OU989_19535).
2-(Formamido)-N1-(5'-phosphoribosyl)acetamidine <=> Aminoimidazole ribotide. ATP + 2-(Formamido)-N1-(5'-phosphoribosyl)acetamidine <=> ADP + Orthophosphate + Aminoimidazole ribotide (R04208, EC 6.3.3.1). Catalysed by phosphoribosylformylglycinamidine cyclo-ligase: purM (OU989_19525).
Aminoimidazole ribotide <=> 5-Carboxyamino-1-(5-phospho-D-ribosyl)imidazole. ATP + Aminoimidazole ribotide + HCO3- <=> ADP + Orthophosphate + 5-Carboxyamino-1-(5-phospho-D-ribosyl)imidazole (R07404, EC 6.3.4.18). Catalysed by 5-(carboxyamino)imidazole ribonucleotide synthase: purK (OU989_19560).
5-Carboxyamino-1-(5-phospho-D-ribosyl)imidazole <=> 1-(5-Phospho-D-ribosyl)-5-amino-4-imidazolecarboxylate (R07405, EC 5.4.99.18). Catalysed by 5-(carboxyamino)imidazole ribonucleotide mutase: purE (OU989_19565).
1-(5-Phospho-D-ribosyl)-5-amino-4-imidazolecarboxylate <=> 1-(5'-Phosphoribosyl)-5-amino-4-(N-succinocarboxamide)-imidazole. ATP + 1-(5-Phospho-D-ribosyl)-5-amino-4-imidazolecarboxylate + L-Aspartate <=> ADP + Orthophosphate + 1-(5'-Phosphoribosyl)-5-amino-4-(N-succinocarboxamide)-imidazole (R04591, EC 6.3.2.6). Catalysed by phosphoribosylaminoimidazole-succinocarboxamide synthase: OU989_07630, OU989_19550.
1-(5'-Phosphoribosyl)-5-amino-4-(N-succinocarboxamide)-imidazole <=> 1-(5'-Phosphoribosyl)-5-amino-4-imidazolecarboxamide. 1-(5'-Phosphoribosyl)-5-amino-4-(N-succinocarboxamide)-imidazole <=> Fumarate + 1-(5'-Phosphoribosyl)-5-amino-4-imidazolecarboxamide (R04559, EC 4.3.2.2). Catalysed by adenylosuccinate lyase: purB (OU989_19555).
1-(5'-Phosphoribosyl)-5-amino-4-imidazolecarboxamide <=> 1-(5'-Phosphoribosyl)-5-formamido-4-imidazolecarboxamide. 10-Formyltetrahydrofolate + 1-(5'-Phosphoribosyl)-5-amino-4-imidazolecarboxamide <=> Tetrahydrofolate + 1-(5'-Phosphoribosyl)-5-formamido-4-imidazolecarboxamide (R04560, EC 2.1.2.3). Catalysed by phosphoribosylaminoimidazolecarboxamide formyltransferase / IMP cyclohydrolase: purH.
(2S,3S)-3-Hydroxy-2-methylbutanoyl-CoA <=> 2-Methylacetoacetyl-CoA. (2S,3S)-3-Hydroxy-2-methylbutanoyl-CoA + NAD+ <=> 2-Methylacetoacetyl-CoA + NADH + H+ (R04203, EC 1.1.1.35). Catalysed by 3-hydroxyacyl-CoA dehydrogenase: OU989_17950.
2-Octaprenyl-6-methoxy-1,4-benzoquinone <=> 2-Octaprenyl-3-methyl-6-methoxy-1,4-benzoquinone. 2-Octaprenyl-6-methoxy-1,4-benzoquinone + S-Adenosyl-L-methionine <=> 2-Octaprenyl-3-methyl-6-methoxy-1,4-benzoquinone + S-Adenosyl-L-homocysteine (R04990). Catalysed by demethylmenaquinone methyltransferase / 2-methoxy-6-polyprenyl-1,4-benzoquinol methylase: OU989_06710.
meso-2,3-Butanediol <=> (S)-Acetoin. meso-2,3-Butanediol + NAD+ <=> (S)-Acetoin + NADH + H+ (R10504, EC 1.1.1.-). Catalysed by (R,R)-butanediol dehydrogenase / meso-butanediol dehydrogenase / diacetyl reductase: OU989_06250, OU989_08360.
D-Fructose <=> D-Fructose 6-phosphate. ATP + D-Fructose <=> ADP + D-Fructose 6-phosphate (R00760, EC 2.7.1.4). Catalysed by fructokinase: OU989_00735, OU989_07950.
(S)-3-Methyl-2-oxopentanoic acid + Enzyme N6-(lipoyl)lysine <=> [Dihydrolipoyllysine-residue (2-methylpropanoyl)transferase] S-(2-methylbutanoyl)dihydrolipoyllysine + CO2 (R04225, EC 1.2.4.4). Catalysed by 2-oxoisovalerate dehydrogenase E1 component subunit alpha: OU989_13785; 2-oxoisovalerate dehydrogenase E1 component subunit beta: OU989_13780.
Enzyme N6-(dihydrolipoyl)lysine + NAD+ <=> Enzyme N6-(lipoyl)lysine + NADH + H+ (R07618, EC 1.8.1.4). Catalysed by dihydrolipoyl dehydrogenase: lpdA.

## Other genes on the map
OU989_01155: nitric oxide synthase oxygenase [K00491; EC 1.14.14.47]
plsX (OU989_04550): phosphate acyltransferase PlsX [K03621; EC 2.3.1.274]

## Modules complete in this genome
Lysine biosynthesis, DAP aminotransferase pathway, aspartate => lysine (M00527)
Cysteine biosynthesis, serine => cysteine (M00021)
Shikimate pathway, phosphoenolpyruvate + erythrose-4P => chorismate (M00022)
Tryptophan biosynthesis, chorismate => tryptophan (M00023)
Histidine biosynthesis, PRPP => histidine (M00026)
Glyoxylate cycle (M00012)
Threonine biosynthesis, aspartate => homoserine => threonine (M00018)
Leucine biosynthesis, 2-oxoisovalerate => 2-oxoisocaproate (M00432)
Siroheme biosynthesis, glutamyl-tRNA => siroheme (M00846)

## Related pathways
Glycolysis / Gluconeogenesis; Citrate cycle (TCA cycle); Pentose phosphate pathway; Ascorbate and aldarate metabolism; Steroid biosynthesis; Ubiquinone and other terpenoid-quinone biosynthesis; Arginine biosynthesis; Purine metabolism; Alanine, aspartate and glutamate metabolism; Glycine, serine and threonine metabolism; Monobactam biosynthesis; Cysteine and methionine metabolism; Valine, leucine and isoleucine degradation; Valine, leucine and isoleucine biosynthesis; Lysine biosynthesis; Penicillin and cephalosporin biosynthesis; Carbapenem biosynthesis; Histidine metabolism; Tryptophan metabolism; Phenylalanine, tyrosine and tryptophan biosynthesis; Novobiocin biosynthesis; Phosphonate and phosphinate metabolism; Cyanoamino acid metabolism; Starch and sucrose metabolism; Streptomycin biosynthesis; Polyketide sugar unit biosynthesis; Acarbose and validamycin biosynthesis; Glycerophospholipid metabolism; alpha-Linolenic acid metabolism; Glyoxylate and dicarboxylate metabolism; Butanoate metabolism; Riboflavin metabolism; Pantothenate and CoA biosynthesis; Porphyrin metabolism; Terpenoid backbone biosynthesis; Sesquiterpenoid and triterpenoid biosynthesis; Biosynthesis of various plant secondary metabolites
